Nucleotides in Aureimonas ureilytica DSM 18598 NBRC 106430
Subsystem of EMBL GEMs Aureimonas ureilytica DSM 18598 NBRC 106430, a genome-scale metabolic model of Aureimonas ureilytica DSM 18598 NBRC 106430. It holds 4 reactions and 3 genes.
The model file names no subsystems; reactions are grouped by the subsystem or pathway that their identifiers have in BiGG, VMH, KEGG or MetaCyc, so a group may be only a fragment of its pathway.

1. Adenylate kinase (d form) (ADKd)
   DAMP + DATP <=> 2 DADP  (cytosol)
   Genes: WP_026358887.1

2. Adenylate kinase (CPK1)
   CMP + CTP <=> 2 CDP  (cytosol)
   Genes: WP_026358887.1

3. Adenylate kinase (CYTK2_1)
   CTP + DCMP <=> CDP + DCDP  (cytosol)
   Genes: WP_026358887.1

4. Sulfate adenylyltransferase (SADT), EC 2.7.7.4
   ATP + H+ + Sulfate => Adenosine 5'-phosphosulfate + Diphosphate  (cytosol)
   Genes: WP_019994409.1 and WP_019994410.1

Genes: WP_026358887.1, WP_019994409.1, WP_019994410.1